1124 (emmaatlls/git_repository_emma): Nucleotide Metabolism
Organism: an organism or community that the file does not name
33 reactions and 11 genes.
The model file names no subsystems; reactions are grouped by the subsystem or pathway that their identifiers have in BiGG, VMH, KEGG or MetaCyc, so a group may be only a fragment of its pathway.

1. Adenylate kinase (Inorganic triphosphate), EC 2.7.4.3
   AMP + Inorganic triphosphate <=> ADP + Diphosphate  (cytosol)
   Genes: NDLJNA_02874

2. DTTP cytidine 5'-phosphotransferase
   Cytidine + DTTP <=> CMP + DTDP + H+  (cytosol)
   Genes: NDLJNA_03277

3. CMP deaminase, EC 3.5.4.12
   CMP + H2O + H+ => Ammonium + UMP  (cytosol)
   Genes: NDLJNA_02690

4. CTP synthase  NH3, EC 6.3.4.2
   ATP + Ammonium + UTP => ADP + CTP + 2 H+ + Phosphate  (cytosol)
   Genes: NDLJNA_00825

5. Cytidine kinase (ATP)
   ATP + Cytidine => ADP + CMP + H+  (cytosol)
   Genes: NDLJNA_03277

6. Cytidine kinase (GTP)
   Cytidine + GTP => CMP + GDP + H+  (cytosol)
   Genes: NDLJNA_03277

7. Cytidylate kinase (dCMP,dGTP)
   Cytidine + DGTP <=> CMP + DGDP + H+  (cytosol)
   Genes: NDLJNA_03277

8. DATP cytidine 5'-phosphotransferase
   Cytidine + DATP => CMP + DADP + H+  (cytosol)
   Genes: NDLJNA_03277

9. Deoxyadenosine kinase
   ATP + Deoxyadenosine => ADP + DAMP + H+  (cytosol)
   Genes: NDLJNA_01552 or NDLJNA_01795

10. DATP uridine 5'-phosphotransferase
   DATP + Uridine => DADP + UMP + H+  (cytosol)
   Genes: NDLJNA_03277

11. DCTP cytidine 5'-phosphotransferase
   Cytidine + DCTP => CMP + DCDP + H+  (cytosol)
   Genes: NDLJNA_03277

12. ATP deoxyguanosine 5'-phosphotransferase
   ATP + Deoxyguanosine => ADP + DGMP + H+  (cytosol)
   Genes: NDLJNA_01552 or NDLJNA_01795

13. DGTP uridine 5'-phosphotransferase
   DGTP + Uridine => DGDP + UMP + H+  (cytosol)
   Genes: NDLJNA_03277

14. Dihydoorotic acid dehydrogenase NAD
   (S)-Dihydroorotate + Nicotinamide adenine dinucleotide => H+ + Nicotinamide adenine dinucleotide - reduced + Orotate  (cytosol)
   Genes: NDLJNA_00983

15. DTTP uridine 5'-phosphotransferase
   DTTP + Uridine => DTDP + UMP + H+  (cytosol)
   Genes: NDLJNA_03277

16. DUTP cytidine 5'-phosphotransferase
   Cytidine + DUTP => CMP + DUDP + H+  (cytosol)
   Genes: NDLJNA_03277

17. DUTP uridine 5'-phosphotransferase
   DUTP + Uridine => DUDP + UMP + H+  (cytosol)
   Genes: NDLJNA_03277

18. 5-Methylcytosine aminohydrolase, EC 3.5.4.1
   5-Methylcytosine + H2O + H+ => Ammonium + Thymine  (cytosol)
   Genes: NDLJNA_00126 or NDLJNA_01751

19. Nucleoside triphosphate pyrophosphorylase (ditp)
   DITP(4-) + H2O => DIMP C10H12N4O7P + Diphosphate + H+  (cytosol)
   Genes: NDLJNA_00803

20. Nucleoside triphosphate pyrophosphorylase (xtp)
   H2O + XTP => Diphosphate + Xanthosine 5'-phosphate + H+  (cytosol)
   Genes: NDLJNA_00803

21. Nucleoside triphosphate pyrophosphorylase (dgtp)
   DGTP + H2O => DGMP + Diphosphate + H+  (cytosol)
   Genes: NDLJNA_00803

22. Nucleoside triphosphate pyrophosphorylase (gtp)
   GTP + H2O => GMP + Diphosphate + H+  (cytosol)
   Genes: NDLJNA_00803

23. Nucleoside triphosphate pyrophosphorylase (utp)
   H2O + UTP => Diphosphate + UMP + H+  (cytosol)
   Genes: NDLJNA_00803

24. Nucleoside triphosphate pyrophosphorylase (itp)
   H2O + ITP => IMP + Diphosphate + H+  (cytosol)
   Genes: NDLJNA_00803

25. Thymidine kinase (ATP:thymidine)
   ATP + Thymidine => ADP + DTMP + H+  (cytosol)
   Genes: NDLJNA_02636

26. UTP cytidine 5'-phosphotransferase
   Cytidine + UTP => CMP + UDP + H+  (cytosol)
   Genes: NDLJNA_03277

27. DCTP uridine 5'-phosphotransferase
   DCTP + Uridine => DCDP + UMP + H+  (cytosol)
   Genes: NDLJNA_03277

28. UTP uridine 5'-phosphotransferase
   Uridine + UTP => UDP + UMP + H+  (cytosol)
   Genes: NDLJNA_03277

29. Uridine kinase (ATP:Uridine)
   ATP + Uridine => ADP + UMP + H+  (cytosol)
   Genes: NDLJNA_03277

30. Uridine kinase (GTP:Uridine)
   GTP + Uridine => GDP + UMP + H+  (cytosol)
   Genes: NDLJNA_03277

31. Uridine kinase (ITP:Uridine)
   ITP + Uridine => IDP + UMP + H+  (cytosol)
   Genes: NDLJNA_03277

32. Deoxyuridine kinase (ATP:Deoxyuridine)
   ATP + Deoxyuridine => ADP + DUMP + H+  (cytosol)
   Genes: NDLJNA_02636

33. 5'-nucleotidase (dUMP)
   DUMP + H2O => Deoxyuridine + Phosphate  (cytosol)
   Genes: NDLJNA_02636

Genes: NDLJNA_02874, NDLJNA_03277, NDLJNA_02690, NDLJNA_00825, NDLJNA_01552, NDLJNA_01795, NDLJNA_00983, NDLJNA_02636, NDLJNA_00126, NDLJNA_01751, NDLJNA_00803